AGORA2 Helicobacter pylori Hp M3: O-glycan degradation
Organism: Helicobacter pylori Hp M3
4 reactions and 1 gene.
Reactions are grouped by the subsystem they have in other AGORA2 strains.

reaction | equation | compartment | EC | gene rule | PMID
GD1b synthase | CMP-N-acetyl-beta-neuraminate(2-) + ganglioside GM1 <=> CMP + GD1b + H+ | cytoplasm | - | AYS18_RS05820 | -
GD2 synthase | N-Acetyl-D-galactosaminyl-1,4-beta-N-acetylneuraminyl-2,3-alpha-D- galactosyl-1,4-beta-D-glucosylceramide + CMP-N-acetyl-beta-neuraminate(2-) <=> CMP + GD2 + H+ | cytoplasm | - | AYS18_RS05820 | -
GQ1 synthase | CMP-N-acetyl-beta-neuraminate(2-) + GT1a <=> CMP + GQ1 + H+ | cytoplasm | - | AYS18_RS05820 | -
GT1b synthase | CMP-N-acetyl-beta-neuraminate(2-) + N-acetylneuraminosyl-D-galactosyl-N-acetyl-D-galactosaminyl-(N-acetylneuraminosyl)-D-galactosyl-D-glucosylceramide dianion <=> CMP + GT1b + H+ | cytoplasm | - | AYS18_RS05820 | -